One subsystem of Roseibacterium-elongatum (paromita98/RECONSTRUCTION-OF-GENOME-SCALE-METABOLIC-MODEL), a genome-scale metabolic model of Roseicyclus elongatus: 21 reactions and 10 genes.

reaction | equation | compartment | EC | gene rule | PMID
L-Leucine:2-oxoglutarate aminotransferase | 2-Oxoglutarate + L-Leucine ⇌ L-Glutamate + 4MOP | cytosol | 2.6.1.42 | NZ_CP004372_1_1203467_1204297 | -
L-Valine:2-oxoglutarate aminotransferase | 2-Oxoglutarate + L-Valine ⇌ L-Glutamate + 3-Methyl-2-oxobutanoate | cytosol | 2.6.1.42 | NZ_CP004372_1_1203467_1204297 | -
L-Isoleucine:2-oxoglutarate aminotransferase | 2-Oxoglutarate + L-Isoleucine ⇌ L-Glutamate + 3MOP | cytosol | 2.6.1.42 | NZ_CP004372_1_1203467_1204297 | -
L-3-Amino-isobutanoate:2-oxoglutarate aminotransferase | 2-Oxoglutarate + L-3-Amino-isobutyrate ⇌ L-Glutamate + 3-Oxo-2-methylpropanoate | cytosol | 2.6.1.22 | - | -
2-Methyl-3-oxopropanoate:NAD+ oxidoreductase (CoA-propanoylating) | NAD + CoA + 3-Oxo-2-methylpropanoate → CO2 + NADH + Propionyl-CoA | cytosol | 1.2.1.27 | NZ_CP004372_1_2198513_2197098 or NZ_CP004372_1_2980606_2982090 or NZ_CP004372_1_561563_560139 | -
3-Hydroxy-2-methylpropanoate:NAD+ oxidoreductase | NAD + 3-Hydroxyisobutyrate ⇌ H+ + NADH + 3-Oxo-2-methylpropanoate | cytosol | 1.1.1.31 | - | -
3-Oxopropanoate:NAD+ oxidoreductase (decarboxylating, CoA-acetylating) | H2O + NAD + CoA + 3-Oxo-2-methylpropanoate → H+ + NADH + H2CO3 + Propionyl-CoA | cytosol | 1.2.1.27 | NZ_CP004372_1_2198513_2197098 or NZ_CP004372_1_2980606_2982090 or NZ_CP004372_1_561563_560139 | -
(S)-3-methyl-2-oxopentanoate:NAD+ 2-oxidoreductase (CoA-methylbutanoylating) | NAD + CoA + 3MOP → CO2 + NADH + 2-Methylbutyryl-CoA | cytosol | 1.2.1.25 | NZ_CP004372_1_2116020_2115061 or NZ_CP004372_1_2373350_2372394 or NZ_CP004372_1_3539728_3538763 | -
3-methyl-2-oxobutanoate:NAD+ oxidoreductase (CoA-mehtylpropanoylating) | NAD + CoA + 3-Methyl-2-oxobutanoate → CO2 + NADH + Isobutyryl-CoA | cytosol | 1.2.1.25 | NZ_CP004372_1_2116020_2115061 or NZ_CP004372_1_2373350_2372394 or NZ_CP004372_1_3539728_3538763 | -
4-methyl-2-oxopentanoate:NAD+ oxidoreductase (CoA-mehtylpropanoylating) | NAD + CoA + 4MOP → CO2 + NADH + Isovaleryl-CoA | cytosol | 1.2.1.25 | NZ_CP004372_1_2116020_2115061 or NZ_CP004372_1_2373350_2372394 or NZ_CP004372_1_3539728_3538763 | -
(S)-3-Hydroxybutanoyl-CoA hydro-lyase | (S)-3-Hydroxybutyryl-CoA ⇌ H2O + Crotonyl-CoA | cytosol | 4.2.1.55 | - | -
(3R)-3-Hydroxybutanoyl-CoA hydro-lyase | (R)-3-Hydroxybutanoyl-CoA ⇌ H2O + Crotonyl-CoA | cytosol | 4.2.1.55 | - | -
rxn03874 | H2O + H+ + Crotonyl-CoA ⇌ 3-Hydroxybutanoyl-CoA | cytosol | 4.2.1.55 | - | -
rxn02260 | H2O + 3-Hydroxypropanoyl-CoA → 2 H+ + CoA + Hydracrylic acid | cytosol | 3.1.2.4 | NZ_CP004372_1_2985155_2986177 | -
rxn02261 | H2O + 3-Hydroxypropanoyl-CoA → 2 H+ + CoA + Hydracrylic acid | cytosol | 3.1.2.4 | NZ_CP004372_1_2985155_2986177 | -
2-methyl-branched-chain-acyl-CoA:NAD+ 2-oxidoreductase | H+ + NADH + Tiglyl-CoA → NAD + 2-Methylbutyryl-CoA | cytosol | 1.3.8.5, 1.3.1.52 | - | -
3-Hydroxy-2-methylpropanoyl-CoA hydrolase | H2O + 3-Hydroxyisobutyryl-CoA → 2 H+ + CoA + 3-Hydroxyisobutyrate | cytosol | 3.1.2.4 | NZ_CP004372_1_2985155_2986177 | -
(S)-3-Hydroxyisobutyryl-CoA hydrolase | H2O + (S)-3-Hydroxyisobutyryl-CoA → H+ + CoA + 3-Hydroxyisobutyrate | cytosol | 3.1.2.4 | NZ_CP004372_1_2985155_2986177 | -
3-Hydroxy-2-methylpropanoyl-CoA hydrolase | H2O + 3-Hydroxyisobutyryl-CoA → 2 H+ + CoA + (2R)-3-hydroxy-2-methylpropanoate | cytosol | 3.1.2.4 | NZ_CP004372_1_2985155_2986177 | -
3-Hydroxy-2-methylpropanoate:NAD+ oxidoreductase | NAD + (2R)-3-hydroxy-2-methylpropanoate ⇌ H+ + NADH + (2S)-2-methyl-3-oxopropanoate | cytosol | 1.1.1.35 | NZ_CP004372_1_2295859_2297715 or NZ_CP004372_1_3503063_3505222 | -
(S)-Methylmalonate semialdehyde:NAD+ oxidoreductase (CoA-propanoylating) | NAD + CoA + (2S)-2-methyl-3-oxopropanoate → CO2 + NADH + Propionyl-CoA | cytosol | 1.2.1.27 | NZ_CP004372_1_2198513_2197098 or NZ_CP004372_1_2980606_2982090 or NZ_CP004372_1_561563_560139 | -

Genes: NZ_CP004372_1_2198513_2197098, NZ_CP004372_1_2980606_2982090, NZ_CP004372_1_561563_560139, NZ_CP004372_1_1203467_1204297, NZ_CP004372_1_2116020_2115061, NZ_CP004372_1_2373350_2372394, NZ_CP004372_1_3539728_3538763, NZ_CP004372_1_2985155_2986177, NZ_CP004372_1_2295859_2297715, NZ_CP004372_1_3503063_3505222

Subsystem: L-valine degradation I